Cardiolipin Biosynthesis CL(i-13:0/18:2(9Z,11Z)/i-16:0/a-15:0) (SMP0055120, PW056028)

Organism: Homo sapiens
Category: Disease

Description:
Cardiolipin (CL) is an important component of the inner mitochondrial membrane where it constitutes about 20% of the total lipid composition. It is essential for the optimal function of numerous enzymes that are involved in mitochondrial energy metabolism. (Wikipedia) Cardiolipin biosynthesis occurs mainly in the mitochondria, but there also exists an alternative synthesis route for CDP-diacylglycerol that takes place in the endoplasmic reticulum. This second route may supplement this pathway. All membrane-localized enzymes are coloured dark green in the image. First, dihydroxyacetone phosphate (or glycerone phosphate) from glycolysis is used by the cytosolic enzyme glycerol-3-phosphate dehydrogenase [NAD(+)] to synthesize sn-glycerol 3-phosphate. Second, the mitochondrial outer membrane enzyme glycerol-3-phosphate acyltransferase esterifies an acyl-group to the sn-1 position of sn-glycerol 3-phosphate to form 1-acyl-sn-glycerol 3-phosphate (lysophosphatidic acid or LPA). Third, the enzyme 1-acyl-sn-glycerol-3-phosphate acyltransferase converts LPA into phosphatidic acid (PA or 1,2-diacyl-sn-glycerol 3-phosphate) by esterifying an acyl-group to the sn-2 position of the glycerol backbone. PA is then transferred to the inner mitochondrial membrane to continue cardiolipin synthesis. Fourth, magnesium-dependent phosphatidate cytidylyltransferase catalyzes the conversion of PA into CDP-diacylglycerol. Fifth, CDP-diacylglycerol--glycerol-3-phosphate 3-phosphatidyltransferase synthesizes phosphatidylglycerophosphate (PGP). Sixth, phosphatidylglycerophosphatase and protein-tyrosine phosphatase dephosphorylates PGP to form phosphatidylglycerol (PG). Last, cardiolipin synthase catalyzes the synthesis of cardiolipin by transferring a phosphatidyl group from a second CDP-diacylglycerol to PG. It requires a divalent metal cation cofactor. Newly synthesized cardiolipins undergo remodeling, a process carried out by the enzyme tafazzin. A mutated tafazzin gene disrupts this post-synthetic remodeling and causes Barth syndrome (BTHS), an X-linked human disease (PMID: 16973164). BTHS patients seem to lack acyl specificity and consequently, many potential cardiolipin species can exist (PMID: 16226238).

Proteins:
Phosphatidate cytidylyltransferase 2 (CDS2, O95674); Cardiolipin synthase (CRLS1, Q9UJA2); CDP-diacylglycerol--glycerol-3-phosphate 3-phosphatidyltransferase, mitochondrial (PGS1, Q32NB8); Glycerol-3-phosphate acyltransferase 1, mitochondrial (GPAM, Q9HCL2); Glycerol-3-phosphate dehydrogenase [NAD(+)], cytoplasmic (GPD1, P21695); Phosphatidylglycerophosphatase and protein-tyrosine phosphatase 1 (PTPMT1, Q8WUK0); 1-acyl-sn-glycerol-3-phosphate acyltransferase epsilon (AGPAT5, Q9NUQ2)

Metabolites:
(9Z,11Z)-Octadecadienoyl-CoA; CDP-DG(i-13:0/18:2(9Z,11Z)); CDP-DG(i-16:0/a-15:0); CL(i-13:0/18:2(9Z,11Z)/i-16:0/a-15:0); Coenzyme A; Cytidine monophosphate; Cytidine triphosphate; Dihydroxyacetone phosphate; Glycerol 3-phosphate; Hydrogen Ion; Isotridecanoyl-CoA; LPA(i-13:0/0:0); NAD; NADH; PA(i-13:0/18:2(9Z,11Z)); PG(i-13:0/18:2(9Z,11Z)); PGP(i-13:0/18:2(9Z,11Z)); Phosphate; Pyrophosphate; Water

Reactions and transport:
1. NADH + Dihydroxyacetone phosphate + Hydrogen Ion => NAD + Glycerol 3-phosphate; enzyme: Glycerol-3-phosphate dehydrogenase [NAD(+)], cytoplasmic (GPD1)
2. Isotridecanoyl-CoA + Glycerol 3-phosphate => Coenzyme A + LPA(i-13:0/0:0); enzyme: Glycerol-3-phosphate acyltransferase 1, mitochondrial (GPAM)
3. LPA(i-13:0/0:0) + (9Z,11Z)-Octadecadienoyl-CoA => PA(i-13:0/18:2(9Z,11Z)) + Coenzyme A; enzyme: 1-acyl-sn-glycerol-3-phosphate acyltransferase epsilon (AGPAT5)
4. PA(i-13:0/18:2(9Z,11Z)) + Cytidine triphosphate => CDP-DG(i-13:0/18:2(9Z,11Z)) + Pyrophosphate; enzyme: Phosphatidate cytidylyltransferase 2 (CDS2); EC 2.7.7.41
5. CDP-DG(i-13:0/18:2(9Z,11Z)) + Glycerol 3-phosphate => Cytidine monophosphate + PGP(i-13:0/18:2(9Z,11Z)); enzyme: CDP-diacylglycerol--glycerol-3-phosphate 3-phosphatidyltransferase, mitochondrial (PGS1); EC 2.7.8.5
6. Water + PGP(i-13:0/18:2(9Z,11Z)) => PG(i-13:0/18:2(9Z,11Z)) + Phosphate; enzyme: Phosphatidylglycerophosphatase and protein-tyrosine phosphatase 1 (PTPMT1)
7. PG(i-13:0/18:2(9Z,11Z)) + CDP-DG(i-16:0/a-15:0) => Cytidine monophosphate + CL(i-13:0/18:2(9Z,11Z)/i-16:0/a-15:0); enzyme: Cardiolipin synthase (CRLS1)

Linked pathways:
Glycolysis via Dihydroxyacetone phosphate

References:
PMID 16678169, PMID 21173190, PMID 22409430, PMID 18238778, PMID 16460752, PMID 24549054, PMID 7772607, PMID 14702039, PMID 17974005